LPL_AU3 (Devlin-Moyer/macaw): map00950
Organism: Lactiplantibacillus plantarum WCFS1
5 reactions and 19 genes.

1. L-aspartate oxidase (ASPO1), EC 1.4.3.16, 1.4.3.2
   L-Aspartate + H2O + O2 → Ammonium + Oxaloacetate + Hydrogen peroxide  (cytosol)
   Genes: (lp_0952) or (lp_0055) or (lp_3125) or (lp_1113) or (lp_2733) or (lp_2732) or (lp_3244) or (lp_0244) or (lp_3491) or (lp_0127) or (lp_1425) or (lp_1424)

2. Aspartate transaminase (ASPTA), EC 2.6.1.1
   2-Oxoglutarate + L-Aspartate ⇌ L-Glutamate + Oxaloacetate  (cytosol)
   Genes: (lp_0710) or (lp_1280) or (lp_0874) or (lp_2684) or (lp_1739) or (lp_0339) or (lp_2057)

3. L-Cysteate:2-oxoglutarate aminotransferase (LCYSTAT), EC 2.6.1.1
   2-Oxoglutarate + L-Cysteate ⇌ L-Glutamate + 3-Sulfopyruvate  (cytosol)
   Genes: lp_1739

4. Methionine transaminase (ARAT), EC 2.6.1.5, 2.6.1.57
   4-Methylthio-2-oxobutanoate + L-Glutamate ⇌ H+ + L-Methionine + 2-Oxoglutarate  (cytosol)
   Genes: lp_1280

5. 3-sulfino-alanine transaminase (irreversible) (3SALATAi), EC 2.6.1.1
   2-Oxoglutarate + H+ + 3-Sulfino-L-alanine → L-Glutamate + 3-Sulfinopyruvate  (cytosol)
   Genes: lp_1739